A KEGG organism pathway
Organism: Photorhabdus laumondii subsp. laumondii DSPV002N (Prokaryotes > Bacteria > Enterobacteria > Photorhabdus)
The steps and any description are KEGG's general ones. This genome's genes are matched to them by orthology.
Only part of this genome's gene assignments is listed here.

[Reaction sequence 1 (genes listed for only part of it)]
(1) Pyruvate => (R)-2-Methylmalate. Reaction R07399.
(2) (R)-2-Methylmalate <=> 2-Methylmaleate. (R)-2-Methylmalate <=> 2-Methylmaleate + H2O (R03896, EC 4.2.1.35). Catalysed by 3-isopropylmalate/(R)-2-methylmalate dehydratase large subunit: A4R40_09360, A4R40_18250; 3-isopropylmalate/(R)-2-methylmalate dehydratase small subunit: A4R40_09365, leuD (A4R40_18255).
(3) 2-Methylmaleate <=> D-erythro-3-Methylmalate. 2-Methylmaleate + H2O <=> D-erythro-3-Methylmalate (R03898, EC 4.2.1.35). Catalysed by 3-isopropylmalate/(R)-2-methylmalate dehydratase large subunit: A4R40_09360, A4R40_18250; 3-isopropylmalate/(R)-2-methylmalate dehydratase small subunit: A4R40_09365, leuD.
(4) D-erythro-3-Methylmalate <=> 2-Oxobutanoate. 2-Oxobutanoate + CO2 + NADH + H+ <=> D-erythro-3-Methylmalate + NAD+ (R00994, EC 1.1.1.85). Catalysed by 3-isopropylmalate dehydrogenase: A4R40_18245.

[Further reactions]
* Pyruvate => (S)-2-Acetolactate. (S)-2-Acetolactate + CO2 <=> 2 Pyruvate (R00226, EC 2.2.1.6). Catalysed by acetolactate synthase I/II/III large subunit: A4R40_18205, A4R40_23240; acetolactate synthase I/III small subunit: ilvH (A4R40_18200); acetolactate synthase II small subunit: ilvM (A4R40_23235).
* Itaconate <=> Itaconyl-CoA. ATP + Itaconate + CoA <=> ADP + Orthophosphate + Itaconyl-CoA (R02404, EC 6.2.1.5). Catalysed by succinyl-CoA synthetase alpha subunit: A4R40_07210; succinyl-CoA synthetase beta subunit: sucC (A4R40_07205).

The pathway described above: C5-Branched dibasic acid metabolism - Photorhabdus laumondii subsp. laumondii DSPV002N
KEGG pathway plum00660
Class: Metabolism > Carbohydrate metabolism
